794851.3 (emmamglass/PATHGENN): Riboflavin metabolism
Organism: Helicobacter pylori Sat464
8 reactions and 6 genes.
The model file names no subsystems; reactions are grouped by the subsystem or pathway that their identifiers have in BiGG, VMH, KEGG or MetaCyc, so a group may be only a fragment of its pathway.
Gene identifiers with a prefix, such as hpt:HPSAT_07260, appear to be sequence matches in KEGG and can belong to other species.

- 5-Amino-6--5-phosphoribitylaminouracil + NADP <-> NADPH + H+ + 5-Amino-6--5-phosphoribosylaminouracil in the cytosol. 5-Amino-6-(5-Phosphoribitylamino)Uracil:Nadp+ 1'-Oxidoreductase (EC 1.1.1.193), encoded by hpt:HPSAT_07260.
- 3 H2O + GTP -> PPi + Formate + 3 H+ + 2,5-Diamino-6-(5'-phosphoribosylamino)-4-pyrimidineone in the cytosol. GTP 7,8-8,9-dihydrolase (diphosphate-forming) (EC 3.5.4.25), encoded by heq:HPF32_0769 or hpt:HPSAT_02755.
- 2,5-Diamino-6-(5'-phosphoribosylamino)-4-pyrimidineone + H2O + H+ -> 5-Amino-6--5-phosphoribosylaminouracil + NH3 in the cytosol. 2,5-Diamino-6-hydroxy-4-(5-phosphoribosylamino)-pyrimidine 2-aminohydrolase (EC 3.5.4.26), encoded by hpt:HPSAT_07260.
- D-Ribulose5-phosphate -> Formate + H+ + 3-4-dihydroxy-2-butanone4-phosphate in the cytosol. 3,4-Dihydroxy-2-butanone 4-phosphate synthase (EC 4.1.99.12), encoded by hpt:HPSAT_02755.
- 4--1-D-Ribitylamino-5-aminouracil + 3-4-dihydroxy-2-butanone4-phosphate -> 6-7-Dimethyl-8--1-D-ribityllumazine + 2 H2O + Phosphate + H+ in the cytosol. 5-amino-6-(D-ribitylamino)uracil butanedionetransferase (EC 2.5.1.78), encoded by hpt:HPSAT_00010.
- H+ + 2 6-7-Dimethyl-8--1-D-ribityllumazine -> Riboflavin + 4--1-D-Ribitylamino-5-aminouracil in the cytosol. 6,7-Dimethyl-8-(1-D-ribityl)lumazine:6,7-dimethyl-8-(1-D-ribityl) (EC 2.5.1.9), encoded by hpt:HPSAT_07715.
- Riboflavin + ATP <-> ADP + FMN in the cytosol. ATP:riboflavin 5'-phosphotransferase (EC 2.7.1.26), encoded by hpt:HPSAT_01805.
- ATP + FMN -> PPi + FAD in the cytosol. ATP:FMN adenylyltransferase (EC 2.7.7.2), encoded by hpt:HPSAT_01805.